The Consensus Genome-Scale Metabolic Model of Yeast (SandraCastilloPriego/CarveFungi), a genome-scale metabolic model of Saccharomyces cerevisiae S288C: subsystems with one or two reactions

Transport [e, ce]
1. zymosterol transport
   zymosterol [extracellular] <-> zymosterol [cell envelope]
   Genes: PDR11 or AUS1
   Evidence: PMID 12077145

Ascospore biosynthesis
1. 2,4-dienoyl-CoA reductase (trans-2,trans-4-dodecadienoyl-CoA), EC 1.3.1.34
   H+ + NADPH + trans-2,trans-4-dodecadienoyl-CoA -> NADP(+) + trans-dodec-3-enoyl-CoA  (peroxisome)
   Genes: SPS19
   Evidence: PMID 12697341
2. 2,4-dienoyl-CoA reductase (trans-2,trans-4-tetradecadienoyl-CoA), EC 1.3.1.34
   H+ + NADPH + trans-2,trans-4-tetradecadienoyl-CoA -> NADP(+) + trans-tetradec-3-enoyl-CoA  (peroxisome)
   Genes: SPS19
   Evidence: PMID 12697341

Superoxide metabolism
1. superoxide:superoxide oxidoreductase, EC 1.15.1.1
   2 H+ + 2 superoxide -> hydrogen peroxide + oxygen  (mitochondrion)
   Genes: SOD2
   Note: added after new annotation (PR #142) | rxnDirection curated (PR #227)
2. superoxide:superoxide oxidoreductase, EC 1.15.1.1
   2 H+ + 2 superoxide -> hydrogen peroxide + oxygen  (cytoplasm)
   Genes: SOD1
   Note: added after new annotation (PR #142) | rxnDirection curated (PR #227)

Transport [m, v]
1. Zinc transporter YKE4
   Zn(2+) [mitochondrion] <-> Zn(2+) [vacuole]
   Genes: ZRC1 or COT1
   Note: added after new annotation (PR #142)

Other
1. Benzil reductase ((S)-benzoin forming) IRC24 (EC 1.1.1.320) (Increased recombination centers protein 24)
   NADP(+) + (S)-benzoin <-> H+ + NADPH + benzil  (cytoplasm)
   Genes: IRC24
   Note: added after new annotation (PR #142)
2. Acylamide aminohydrolase, EC 3.5.1.4
   H2O + Benzamide <-> ammonium + Benzoate  (cytoplasm)
   Genes: AMD2
   Note: added after new annotation (PR #142)

Threonylcarbamoyladenosine metabolism
1. ATP:L-threonyl,bicarbonate adenylyltransferase, EC 2.7.7.87
   ATP + bicarbonate + L-threonine -> diphosphate + H2O + L-Threonylcarbamoyladenylate  (cytoplasm)
   Genes: SUA5
   Note: added after new annotation (PR #142)

Peptidyl-diphthamide biosynthetic process
1. diphthine:ammonia ligase (AMP-forming), EC 6.3.1.14
   ammonium + ATP + Peptide diphthine -> AMP + diphosphate + H+ + Peptide diphthamide  (cytoplasm)
   Genes: DPH6
   Note: added after new annotation (PR #142)

DNA repair
1. 8-oxo-dGTP diphosphohydrolase, EC 3.6.1.55
   H2O + 8-oxo-dGTP -> diphosphate + H+ + 8-oxo-dGMP  (peroxisome)
   Genes: PCD1
   Note: added after new annotation (PR #142) | model.S(608,3642) curated (PR #222) | rxnDirection curated (PR #227)

Ascorbate and aldarate metabolism
1. D-Glucuronolactone:NAD+ oxidoreductase, EC 1.2.1.3
   2 H2O + NAD + D-Glucuronolactone -> 3 H+ + NADH + D-Glucarate  (cytoplasm)
   Genes: HFD1
   Note: added after new annotation (PR #142) | rxnDirection curated (PR #227)
2. 4-Trimethylammoniobutanal:NAD+ 1-oxidoreductase; 4-Trimethylammoniobutanal:NAD+ oxidoreductase, EC 1.2.1.3
   H2O + NAD + 4-Trimethylammoniobutanal <-> 2 H+ + NADH + 4-Trimethylammoniobutanoate  (cytoplasm)
   Genes: HFD1
   Note: added after new annotation (PR #142) | model.S(601,3658) curated (PR #222)

Insect hormone biosynthesis
1. farnesal:NAD+ oxidoreductase, EC 1.2.1.3
   H2O + NAD + 2-trans,6-trans-Farnesal <-> 2 H+ + NADH + Farnesoic acid  (cytoplasm)
   Genes: HFD1
   Note: added after new annotation (PR #142) | model.S(601,3668) curated (PR #222)

Taurine and hypotaurine metabolism
1. alkaline phosphatase, EC 3.1.3.-
   H2O + cysteamine S-phosphate -> phosphate + cysteamine  (cytoplasm)
   Note: added after the Biolog update (PR #149); rhea:37251;cysteamine S-phosphate_P Source
2. Cysteamine:oxygen oxidoreductase, EC 1.13.11.19
   oxygen + cysteamine -> H+ + hypotaurine  (cytoplasm)
   Note: added after the Biolog update (PR #149); rhea:14409;cysteamine S-phosphate_P Source

Transport between c and e
1. heme a transport, cytoplasm-extracellular
   heme a [cytoplasm] <-> heme a [extracellular]